One subsystem of Shigella_dysenteriae_M131649_SEED_model (yw595/SEED), a genome-scale metabolic model of Shigella dysenteriae M131649: 15 reactions and 16 genes.

- UDP-N-acetylglucosamine + HMA → UDP-3-O-(beta-hydroxymyristoyl)-N-acetylglucosamine + ACP in the cytosol. (R)-3-Hydroxytetradecanoly-[acyl-carrier-protein]:UDP-N-acetyl- (EC 2.3.1.129), encoded by peg.1645.
- H2O + UDP-3-O-(beta-hydroxymyristoyl)-N-acetylglucosamine ⇌ Acetate + UDP-3-O-(beta-hydroxymyristoyl)-D-glucosamine in the cytosol. UDP-3-O-acetylglucosamine deacetylase (EC 3.5.1.-), encoded by peg.145.
- UDP-3-O-(beta-hydroxymyristoyl)-D-glucosamine + HMA → H+ + UDP-2,3-bis(3-hydroxytetradecanoyl)glucosamine + ACP in the cytosol. UDP-3-O-(3-hydroxymyristoyl)glucosamine acyltransferase (EC 2.3.1.-), encoded by peg.4871.
- UDP-2,3-bis(3-hydroxytetradecanoyl)glucosamine + Lipid X ⇌ UDP + Lipid A disaccharide in the cytosol. UDP-2,3-bis(3-hydroxytetradecanoyl)-beta-D-glucosamine:2,3-bis-(3- (EC 2.4.1.182), encoded by peg.1646.
- ATP + Lipid A disaccharide ⇌ ADP + Lipid IV(A) in the cytosol. ATP:2,3,2',3'-tetrakis(3-hydroxytetradecanoyl)-D-glucosaminyl-beta- (EC 2.7.1.130), encoded by peg.2989.
- CMP-KDO + Lipid IV(A) ⇌ CMP + KDO-lipid IV(A) in the cytosol. 3-deoxy-D-manno-octulosonic acid transferase (EC 2.-.-.-), encoded by peg.5594.
- CMP-KDO + KDO-lipid IV(A) ⇌ CMP + kdo2-lipid iva in the cytosol. 3-deoxy-D-manno-octulosonic acid transferase (EC 2.-.-.-), encoded by peg.5594.
- kdo2-lipid iva + Dodecanoyl-ACP → Lauroyl-KDO2-lipid IV(A) + ACP in the cytosol. Endotoxin Synthesis (lauroyl transferase) (EC 2.3.1.-), encoded by peg.3019.
- Lauroyl-KDO2-lipid IV(A) + Myristoyl-ACP → kdo2-lipid a + ACP in the cytosol. Endotoxin Synthesis (myristoyl transferase) (EC 2.3.1.-), encoded by (peg.112) or (peg.365) or (peg.3955).
- H2O + UDP-2,3-bis(3-hydroxytetradecanoyl)glucosamine → UMP + Lipid X in the cytosol. UDP-2,3-bis(3-hydroxytetradecanoyl)glucosamine diphosphatase (EC 3.6.1.-), encoded by peg.4598.
- H2O + Phosphoenolpyruvate + D-Arabinose5-phosphate → Phosphate + H+ + 3-Deoxy-D-manno-octulosonate8-phosphate in the cytosol. 2-Dehydro-3-deoxy-D-octonate-8-phosphate (EC 4.1.2.16), encoded by peg.4396.
- H2O + 3-Deoxy-D-manno-octulosonate8-phosphate → Phosphate + H+ + KDO in the cytosol. 3-Deoxy-D-manno-octulosonate-8-phosphate 8-phosphohydrolase (EC 3.1.3.45), encoded by peg.1082.
- CTP + KDO → PPi + CMP-KDO in the cytosol. CTP:3-deoxy-D-manno-octulosonate cytidylyltransferase (EC 2.7.7.38), encoded by peg.2992.
- UDP-N-acetylglucosamine ⇌ UDP-N-acetyl-D-galactosamine in the cytosol. UDP-N-acetyl-D-glucosamine 4-epimerase (EC 5.1.3.7), encoded by peg.3570.
- D-Arabinose5-phosphate ⇌ D-Ribulose5-phosphate in the cytosol. D-Arabinose-5-phosphate ketol-isomerase (EC 5.3.1.13), encoded by peg.1081.

Genes: peg.1645, peg.4396, peg.5594, peg.1082, peg.112, peg.365, peg.3955, peg.145, peg.1646, peg.4598, peg.3019, peg.2989, peg.3570, peg.2992, peg.1081, peg.4871

Subsystem: KDO2-Lipid A biosynthesis